Exchange and demand reactions in Bifidobacteriaceae bacterium NR026
Subsystem of 2026098.4 (emmamglass/Gardnerella_Pangenome), a genome-scale metabolic model of Bifidobacteriaceae bacterium NR026. It holds 46 reactions.

Boundary reactions, extracellular, both ways: K+; Dethiobiotin; L-Histidine; ps_BS; 3MOP; Fe2+; Tetrathionate; 4MOP; TPP; Mn2+; Squalene 2,3-oxide; Co3+; FADH2; Manganese(IV) oxide; Mg; Na+; Ca2+; O2; H+; Phosphate; D-fructose-6-phosphate; methymenaquinol 7; L-Alanine; L-Arginine; L-Asparagine; L-Aspartate; L-Cysteine; L-Glutamine; L-Glutamate; Glycine; L-Isoleucine; L-Leucine; L-Lysine; L-Methionine; L-Phenylalanine; L-Proline; L-Serine; L-Threonine; L-Tryptophan; L-Tyrosine; L-Valine; D-Glucose; Co2+; Cl-; Histidine.
Boundary reactions, cytosol, leaves the system: Biomass.